One subsystem of 219334.4 (emmamglass/ProbioticsAndWomensHealth), a genome-scale metabolic model of Lacticaseibacillus casei DSM 20011 = JCM 1134 = ATCC 393: 9 reactions and 3 genes.
The model file names no subsystems; reactions are grouped by the subsystem or pathway that their identifiers have in BiGG, VMH, KEGG or MetaCyc, so a group may be only a fragment of its pathway.
The model names genes by KEGG entries, such as dex:HWD60_13890. These are probably homologs, not this organism's own genes.

- (S)-Hydroxyoctanoyl-CoA <=> (2E)-Octenoyl-CoA + H2O in the cytosol. Enoyl-Coa Hydratase (C8:0) (EC 4.2.1.17, 4.2.1.74), encoded by dex:HWD60_13890.
- (S)-Hydroxyhexanoyl-CoA <=> (2E)-Hexenoyl-CoA + H2O in the cytosol. Enoyl-Coa Hydratase (C6:0) (EC 4.2.1.-, 4.2.1.17, 4.2.1.74), encoded by dex:HWD60_13890.
- (S)-3-Hydroxytetradecanoyl-CoA <=> (2E)-Tetradecenoyl-CoA + H2O in the cytosol. Enoyl-Coa Hydratase (C14:0) (EC 4.2.1.17, 4.2.1.74), encoded by dex:HWD60_13890.
- (S)-3-Hydroxydodecanoyl-CoA <=> (2E)-Dodecenoyl-CoA + H2O in the cytosol. Enoyl-Coa Hydratase (C12:0) (EC 4.2.1.17, 4.2.1.74), encoded by dex:HWD60_13890.
- (S)-Hydroxydecanoyl-CoA <=> (2E)-Decenoyl-CoA + H2O in the cytosol. Enoyl-Coa Hydratase (C10:0) (EC 4.2.1.17, 4.2.1.74), encoded by dex:HWD60_13890.
- (S)-3-Hydroxyacyl-CoA <=> trans-2-Enoyl-CoA + H2O in the cytosol. (3S)-3-Hydroxyacyl-CoA hydro-lyase (EC 4.2.1.-, 4.2.1.134, 4.2.1.17), encoded by dex:HWD60_13890.
- (S)-3-Hydroxyhexadecanoyl-CoA <=> (2E)-Hexadecenoyl-CoA + H2O in the cytosol. Enoyl-Coa Hydratase (C16:0) (EC 4.2.1.17, 4.2.1.74), encoded by dex:HWD60_13890.
- H2O + Palmitoyl-CoA => CoA + H+ + Palmitate in the cytosol. Palmitoyl-Coa Deacylase (EC 3.1.2.2, 3.1.2.22), encoded by amr:AM1_5232.
- Acetyl-CoA + Butyryl-CoA <=> 3-Oxohexanoyl-CoA + CoA in the cytosol. Acetyl-Coa C-Acyltransferase, Putative / 3-Ketoacyl-Coa Thiolase, Putative (EC 2.3.1.16, 2.3.1.9), encoded by lrh:LGG_01839.

Genes: dex:HWD60_13890, amr:AM1_5232, lrh:LGG_01839

Subsystem: Fatty acid elongation